Exchange/demand reactions in Homo sapiens
Subsystem of blankName (saracardoso/Metabolic_Models), a genome-scale metabolic model of Homo sapiens. It holds 1497 reactions.

- H+ [extracellular] + inositol-1-phosphate [extracellular] <=> H+ [cytosol] + inositol-1-phosphate [cytosol]. Transport of Myo-Inositol 1-Phosphate, Proton Symport, no gene assigned. PMID 8145081.
Boundary reactions, extracellular, both ways: benzo[a]pyrene; naphthalene; aflatoxin B1; trichloroethene; bromobenzene; 7,12-dimethylbenz[a]anthracene; 4-(n-nitrosomethylamino)-1-(3-pyridyl)-1-butanone; 1-nitronaphthalene; 1,1-dichloroethylene; 1,2-dibromoethane; TAG-extraction; propanoate; butyrate; valeric acid; hexanoic acid; octanoic acid; nonanoic acid; decanoic acid; glucose; linoleate; linolenate; phytanic acid; histidine; isoleucine; leucine; lysine; methionine; phenylalanine; threonine; tryptophan; valine; H2O; O2; chylomicron remnant; VLDL remnant; LDL remnant; CO2; alanine; asparagine; glutamine; tyrosine; cysteine; arginine; glycine; proline; serine; aspartate; glutamate; Pi; NH3; sulfate; urate; Fe2+; HCO3-; H+; choline; ethanolamine; glycerol; acetate; ornithine; sulfite; methylimidazoleacetic acid; 4-aminobutyrate; dopamine; noradrenaline; 5-hydroxy-L-tryptophan; adrenaline; Fe3+; D-aspartate; D-alanine; ethanol; 5-formyl-THF; H2S; 1-methylnicotinamide; thiamin-PPP; heme; biotin; biocytin; keratan sulfate I; keratan sulfate I, degradation product 1; keratan sulfate II (core 2-linked); keratan sulfate II (core 4-linked); chondroitin sulfate A (GalNAc4S-GlcA) proteoglycan; chondroitin sulfate B - dermatan sulfate (IdoA2S-GalNAc4S) proteoglycan; chondroitin sulfate C (GalNAc6S-GlcA) proteoglycan; chondroitin sulfate D (GlcNAc6S-GlcA2S) proteoglycan; chondroitin sulfate E (GalNAc4,6diS-GlcA) proteoglycan; hyaluronate; de-Fuc form of PA6; PA6; n2m2nmasn; sialyl-Tn antigen; disialyl-T antigen; estradiol-17beta 3-glucuronide; sarcosine; acetoacetate; pyruvate; (R)-3-hydroxybutanoate; L-lactate; D-lactate; mannose; xylitol; fructose; galactose; nicotinate; riboflavin; pyridoxine; pantothenate; folate; retinol; nitrite; chloride; alpha-tocopherol; alpha-tocotrienol; gamma-tocopherol; gamma-tocotrienol; ITP; dITP; ascorbate; thiamin; hydrogen-cyanide; homoserine; leukotriene F4; oxalate; chitin-component; lipoic acid; glucosamine; selenate; 2-acetyl-1-alkyl-sn-glycero-3-phosphocholine; citrulline; D-xylose; glycophosphatidylinositol-(GPI)-anchored-protein-precursor; 13-cis-retinoyl-glucuronide; 25-hydroxyvitamin D2; calcidiol; 2-hydroxybutyrate; 2-methylcitrate; 3,4-dihydroxyphenylethyleneglycol; L-dopa; cGMP; L-3-amino-isobutanoate; D-3-amino-isobutanoate; 4-hydroxy-debrisoquine; 4-hydroxyphenylacetate; isocaproic-aldehyde; 4-pyridoxate; 5-alpha-dihydrotestosterone; 5alpha-dihydrotestosterone-glucuronide; pentaglutamyl-folate(DHF); 5-hydroxy-omeprazole.
Boundary reactions, extracellular, both ways: 5-methyl-THF; hexaglutamyl-folate(DHF); heptaglutamyl-folate(DHF); L-arabitol; acetaldehyde; acetone; type III A glycolipid; type IIIAb; sialyl(1,3)-sialyl(2,6)-galactosylgloboside; sialyl(2,3)-sialyl(2,6)-galactosylgloboside; 3,8-LD1; disialylgalactosylgloboside; adenine; adenosine; ADP; ADP-ribose-2-phosphate; etiocholan-3alpha-ol-17-one 3-glucuronide; 1-alkyl-2-lysoglycerol-3-phosphocholine; AKG; beta-alanine; aldosterone; AMP; androsterone; androsterone-glucuronide; antipyrine; 20alpha-hydroxy-4-pregnen-3-one; aquacob(III)alamin; L-arabinose; bilirubin-bisglucuronoside; bilirubin; cAMP; beta-carotene; cys-gly; cholate; glycocholate; taurocholate; glycochenodeoxycholate; taurochenodeoxycholate; cholesterol; citrate; CMP; CO; creatine; cytosine; L-carnitine; cortisol; corticosterone; cytidine; deoxycytidine; debrisoquin; dehydroascorbic acid; dehydroepiandrosterone sulfate; dihydrofolate; deoxyinosine; edaravone; dopamine-3-O-sulfate; deoxyuridine; aflatoxin B1-exo-8,9-epoxide; estradiol-17beta; 16-glucuronide-estriol; estrone-glucuronide; estrone 3-sulfate; formate; fucacgalfucgalacglcgalgluside heparan sulfate; IV3Neu5Ac,III4Fuc-Lc4Cer; fucfucfucgalacglc13galacglcgal14acglcgalgluside heparan sulfate; fucgalfucgalacglcgalgluside heparan sulfate; 6-deoxy-L-galactose; galfuc12gal14acglcgalgluside heparan sulfate; galgalfucfucgalacglcgalacglcgal14acglcgalgluside heparan sulfate; globoside; GD1beta; (5-L-glutamyl)-L-amino acid; GDP; betaine; glycerate; GMP; GP1calpha; GQ1balpha; guanosine; GT1a; GSSG; GSH; GTP; H2O2; 4-hydroxy-17beta-estradiol; hypoxanthine; IMP; inositol; inosine; cystine; leukotriene B4; leukotriene C4; LTD4; leukotriene E4; limonene; methanol; L-metanephrine; 3-mercaptolactate-cysteine-disulfide; methylglyoxal; NAD+; NADP+; nicotinamide; NO; norepinephrine sulfate; 9-O-acetylated-GD3; 9-O-acetylated-GT3; omeprazole; (1R,2S)-naphthalene 1,2-oxide; [protein]-L-lysine; perillyl alcohol; phenylacetylglutamine; progesterone; prostaglandin D2; prostaglandin E1; prostaglandin E2; prostaglandin F2alpha; pyridoxamine; pyridoxal; ribitol; retinoate; retinoyl-glucuronide; ribose; (S)-3-sulfolactate; sphingosylphosphorylcholine; sphinganine-1-phosphate; sphingosine-1-phosphate; serotonin; succinate; sucrose; D-tagatose; taurine; thiocyanate; THF; thymidine; thyroxine; triiodothyronine; testosterone; testosterone glucuronide; thiosulfate; thromboxane A2; UDP; UMP; uracil; urea; uridine; UTP; vitamin D2; vitamin D3; 19-hydroxytestosterone.
Boundary reactions, extracellular, both ways: galactosylglycerol; maltodecaose; XTP; estriol; etiocholanolone; D-ornithine; D-arginine; ADP-glucose; ADP-mannose; D-ribulose; creatinine; glucose-1,6-bisphosphate; hyodeoxycholate; L-iduronic acid; agmatine; D-glucitol; G00022; G00032; N-acetyl-D-mannosamine; orotate; pyridoxal-phosphate; xanthurenate; homovanillate; G00040; G00083; V3(NeuAc)2-Gb5Cer; n5m2masn; coproporphyrin I; coproporphyrin III; gpi_sig; dgpi_prot heparan sulfate; dem2emgacpail_prot heparan sulfate; 3-deoxy-D-glycero-D-galacto-2-nonulosonic acid; mem2emgacpail_prot heparan sulfate; m3gacpail_prot heparan sulfate; spermine; dolichol; glycogen; adrenic acid; eicosanoate; arachidonate; ATP; DPA; DHA; 1,2-diacylglycerol-LD-TAG pool; (4Z,7Z,10Z,13Z,16Z)-DPA; dihomo-gamma-linolenate; omega-3-arachidonic acid; elaidate; (S)-Glycerate; glycogenin G4G7; Glycogen, Structure 4 (Glycogenin-1,6-{2[1,4-Glc], [1,4-Glc]}); palmitate; palmitolate; cerotic acid; histamine; margaric acid; lignocerate; gamma-linolenate; nervonic acid; stearate; oleate; PC-LD pool; PG-CL pool; Phytanate; PS-LD pool; pentadecylic acid; retinyl-ester; stearidonic acid; TAG-VLDL pool; (6Z,9Z,12Z,15Z,18Z,21Z)-THA; (9Z,12Z,15Z,18Z,21Z)-TPA; (6Z,9Z,12Z,15Z,18Z)-TPA; (9Z,12Z,15Z,18Z)-TTA; EPA; myristic acid; cis-vaccenic acid; cholesterol-ester pool; cholest-5-ene-3beta,7alpha,24(S)-triol; cholest-5-ene-3beta,7alpha,25-triol; cholest-5-ene-3beta,7alpha,27-triol; 4-aminobutanal; dGMP; dGTP; glycerone; DHAP; FAD; formaldehyde; glucose-1-phosphate; 3-keto-beta-D-galactose; lactose-6-phosphate; 3-ketolactose; uroporphyrinogen I; coproporphyrinogen I; GM1; PRPP; UDP-glucose; CDP; apoA1; MAM00186s; Chenodeoxycholate; taurolithocholate; glycolithocholate; tauroursodeoxycholate; glycoursodeoxycholate; sulfochenodeoxycholate; lithocholate; ursodeoxycholate; sulfoglycolithocholate; prostaglandin A1; prostaglandin A2; prostaglandin B2; prostaglandin E3; prostaglandin F1alpha; prostaglandin G2; beta-casomorphin; beta-casomorphin (1-6); neocasomorphin; neocasomorphin (1-5); apelin-13; apelin-(1-12); Cyanosulfurous Acid Anion; Cyanate; 2,3-cyclic-UMP; 3-UMP; kinetensin; kinetensin 1-3; kinetensin 4-8; N-acetyl-seryl-aspartyl-lysyl-proline; N-acetyl-seryl-aspartate; lysyl-proline; nitryl-chloride; gamma-CEHC-glucuronide; gamma-carboxyethyl-hydroxychroman; ceramide pool; hepoxilin A3; 3-Hydroxy Butyryl Carnitine; 3-Hydroxydodecanoylcarnitine; 3-Hydroxydecanoylcarnitine; 3-Hydroxyhexadecenoylcarnitine; 3-Hydroxyhexadecanoylcarnitine; 3-Hydroxy-Isovaleryl Carnitine; 3-Hydroxyoctadecadienoylcarnitine; 3-Hydroxyoctadecanoyl Carnitine; 3-Hydroxy-Tetradecanoyl Carnitine; 3-Hydroxy Tetradecenoyl-7-Carnitine; 3-Hydroxy Trans7,10-Hexadecadienoyl Carnitine; 3-Hydroxy Trans5,8Tetradecadienoyl Carnitine; Decanoyl Carnitine; Sebacoyl Carnitine.
Boundary reactions, extracellular, both ways: Dodecanedioyl Carnitine; Hexadecanedioic Acid Mono-L-Carnitine Ester; O-butanoylcarnitine; Tiglyl Carnitine; Glutaryl Carnitine; Hexanoyl Carnitine; Adipoyl Carnitine; L-octanoylcarnitine; Suberyl Carnitine; cis-erucic acid; behenic acid; Docosanedioicacid; Isovaleryl Carnitine; trans-4-hydroxy-L-proline; D-alanyl-D-alanine; carnosine; 3alpha,12alpha-dihydroxy-5beta-cholanate; Glycyl-Glycine; Glycylsarcosine; Leucylleucine; taurodeoxycholate; FMN; ubiquinone; ubiquinol; 4-hydroxyphenylpyruvate; 3-methyl-2-oxobutyrate; 2-oxo-3-methylvalerate; 4-methyl-2-oxopentanoate; 5-methylthioadenosine; 5-oxoproline; SAH; anthranilate; 2-phospho-D-glycerate; 5-hydroxyindoleacetate; phosphocholine; L-cystathionine; dimethylglycine; ethanolamine-phosphate; sn-glycerol-3-PC; glyceraldehyde; guanidinoacetate; homocysteine; isocitrate; 4-hydroxy-2-quinolinecarboxylic acid; L-2-aminoadipate; kynurenine; PEP; quinolinate; xanthosine; 3-phospho-D-glycerate; 3-hydroxyanthranilate; UDP-glucuronate; 3-hydroxy-L-kynurenine; sn-glycerol-3-phosphate; argininosuccinate; O-acetylcarnitine; O-propanoylcarnitine; (6Z,9Z)-octadecadienoylcarnitine; octadecenoylcarnitine(5); stearoylcarnitine; L-palmitoylcarnitine; 8,9-EET; 12(S)-HPETE; 15(S)-HPETE; 15-Keto-Prostaglandin F2A; 4-hydroxyphenyllactate; 3-hydroxyisobutyrate; hydracrylate; 3-(3-Hydroxy-Phenyl)Propionate Hydroxy Derivative Glucuronide; 3-Methylhistidine; 4-acetamidobutanoate; gamma-butyrobetaine; dihydrothymine; 5,6-Dihydrouracil; 5(S)-HPETE; provitamin D3; Acetyl-Glycine; N-acetylornithine; Adipic Acid; SAM; 19-Hydroxyandrost-4-Ene-3,17-Dione; biliverdin; (S)-2-aminobutanoate; 13(S)-HPODE; 5(S)-HETE; prostaglandin J2; lipoxin A4; anandamide; 5,6-EET; 11,12-EET; 14,15-EET; 9(10)-EpOME; 12(13)-EpOME; 6-oxo-prostaglandin F1alpha; beta-hydroxy-beta-methylbutyrate; 3-O-methyldopa; 6-trans-LTB4; 15(S)-HETrE; 15-deoxy-PGD2; androsterone sulfate; 15(S)-HEPE; leukotriene B5; 14,15-DiHETE; cortisone; Dodecanedioic Acid; (9E)-octadecenoylcarnitine; methylmalonate; Hexadecanediocacid; homogentisate; homocarnosine; Homocitrulline; hexanoyl-CoA; linoleic-carnitine; L-pipecolate; (R)-mevalonate; inositol-1-phosphate; L-hydroxylysine; Sebacicacid; Suberic Acid; N6,N6,N6-trimethyl-L-lysine; tetradecenoylcarnitine(5); thromboxane B2; urocanate; 10-HETE; 1-Vaccenoyl-Cholesterol, Cholesterol-Ester (18:1, Delta 11); 1-Linoleoyl-Cholesterol, Cholesterol-Ester (18:2, Delta 9, 12); 1-Gamma-Linolenoyl-Cholesterol, Cholesterol-Ester (18:3, Delta 6, 9, 12); Cholesteryl Arachidonate, Cholesterol-Ester (20:4, Delta 5,8,11,14); 1-Timnodnoyl-Cholesterol, Cholesterol-Ester (20:5, Delta 5,8,11,14,17); Cholesteryl Docosahexanoate, Cholesterol-Ester (22:6, Delta 4,7,10,13,16,19); 3-(3-Hydroxy-Phenyl)Propionate; 3-methoxytyramine; 5-aminolevulinate; D-Arabitol; allantoin; cis-gondoic acid; lauric acid; glycolate; phenylacetate; 3-phosphoserine; (9E)-tetradecenoic acid; hippurate; benzoate; P-Cresol; P-Cresol Sulfate; normetanephrine; 16alpha-hydroxyestrone; retinal; L-Prolinylglycine; dihydrobiopterin.
Boundary reactions, extracellular, both ways: tetrahydrobiopterin; SM pool; L-Homocystine; F1alpha; N-acetylgalactosamine; N-acetylneuraminate; creatine-phosphate; azelaic acid; O-methylhippurate; glycogenin G4G4; 3alpha,7alpha-dihydroxy-5beta-cholestanate; 3alpha,7alpha,12alpha-trihydroxy-5beta-cholestanate; 7alpha,12alpha-dihydroxycholest-4-en-3-one; 7-Ketolithocholate; 2-oxobutyrate; D-gluconic acid; fumarate; Glycylleucine; Glycylproline; malate; PPi; indoleacetate; NH4+; galactitol; glucuronate; putrescine; spermidine; xanthine; 4-hydroxybenzoate; 3,4-dihydroxyphenylacetate; phenylpyruvate; tyramine; 2-hydroxyphenylacetate; lanosterol; vanillylmandelate; glyoxalate; isovalerylglycine; Succinylacetone; 2-Hydroxy-3-Methyl-Valerate; 2-Hydroxy-Isovalerate; 3-Hydroxy-3-Methyl-Glutarate; 3-Hydroxy-Glutarate; 3-Hydroxy-Adipate; 3-Hydroxy-Sebacic Acid; 3-Hydoxy-Suberic Acid; 4-Hydroxy-Butyrate; 7Z,10Z-Hexadecadienoic Acid; (Z,Z,Z)-7,10,13-Hexadecatrienoic Acid; Trans-Delta-2-Heptadecanoic Acid; 5,8,11,14,17-Eicosapentenoic Acid; N-acetyl-L-cysteine; 4-coumarate; 15(R)-HEPE; ecgonine-methyl ester; 12-hydroxy-arachidonate; 18-hydroxy-arachidonate; squalene; 5-guanidino-2-oxopentanoate; 4-androstene-3,17-dione; dehydroepiandrosterone; 5alpha-androstane-3,17-dione; 5alpha-androstane-3alpha,17beta-diol; estrone; 2-hydroxyestrone; 2-methoxyestradiol-17beta; 21-hydroxyallopregnanolone; 11-deoxycortisol; 11-deoxycorticosterone; pregnenolone; allopregnanolone; 17alpha-hydroxyprogesterone; 17alpha-hydroxypregnenolone; 5alpha-pregnane-3,20-dione; pregnenolone sulfate; 17alpha-hydroxypregnenolone sulfate; 24-hydroxycholesterol; 26-hydroxycholesterol; 25-hydroxycholesterol; desmosterol; cholesterol-sulfate; 3-iodo-L-tyrosine; 3,5-diiodo-L-tyrosine; 13-cis-retinoate; 9-cis-retinoate; 2,5-dihydroxybenzoate; 3,4-dihydroxymandelate; formyl-N-acetyl-5-methoxykynurenamine; peroxynitrite; (18R)-HEPE; 5(S)-HEPE; 5,15-DiHETE; 15-deoxy-prostaglandin J2; 11-dehydro-thromboxane B2; 4-hydroxy-2-nonenal; homocysteine-thiolactone; gamma-glutamyl-cysteine; N8-acetylspermidine; 5-methoxytryptophol; melatonin; 6-hydroxymelatonin; picolinic acid; N-methylsalsolinol; salsolinol; uroporphyrin I; N-methylhistamine; porphobilinogen; 1,3-diaminopropane; methylamine; propane-1,2-diol; L-xylulose; D-xylulose; malonic-dialdehyde; sphingosine; hexadecenoylcarnitine(9); imidazole-4-acetate; 5-hydroxytryptophol; 5,10-methylene-THF; protoporphyrin; aminoacetone; quinonoid dihydrobiopterin; sphinganine; selenomethionine; N1-acetylspermidine; calcitriol; pristanic acid; 12,13-hydroxyoctadec-9(z)-enoate; 9,10-hydroxyoctadec-12(Z)-enoate; fructose-1,6-bisphosphate; cocaine; 5-amino-2-oxopentanoic acid; apoC1; Dopamine 4-O-Sulphate; Dopamine-4-O-Glucuronide; Dopamine-3-O-Glucuronide; 5-S-glutathionyl-dopamine; GD3; glucosylceramide pool; GM3; CMP-N-acetylneuraminate; GD2; GD1a; 3,4-Dihydroxyphenylethanol; PI pool; 12(S)-HHT; 5-S-glutathionyl-L-dopa; Ganglioside Gm1; NADH; Ursodeoxycholic acid 3-sulfate; 3''-hydroxy-lovastatin acid form; 3'-S-hydroxy-pravastatin.
Boundary reactions, extracellular, both ways: 3'-S-hydroxy-pravastatin-tetranor; 3'-hydroxy-simvastatin-acid form; 6'-beta-carboxy-simvastatin-acid form; 6'-beta-hydroxy-lovastatin lactone form; 6'-beta-hydroxy-methyl-simvastatin-acid form; 6'-beta-hydroxy simvastatin acid; 6'-exomethylene-lovastatin-acid form; 6'-exomethylene-lovastatin lactone form; acetaminophen/paracetamol; allopurinol; desacyl dehydro-pravastatin; ibuprofen-R; 3'-hydroxy-iso-delta-4',5'-hydroxy acid form of lovastatin; lovastatin lactone form; oxypurinol; pitavastatin; pitavastatin-lactone; pravastatin; simvastatin lactone form; sulphate-conjugate-acetaminophen; taurine conjugate of S-ibuprofen; 1-alpha,25-dihydroxyvitamin D2; 2-arachidonoylglycerol; TAG-chylomicron pool; fatty acid-chylomicron pool; 1-acylglycerol-chylomicron pool; fatty acid-VLDL pool; 1-acylglycerol-VLDL pool; (10Z)-heptadecenoic acid; (11Z,14Z)-eicosadienoic acid; (11Z,14Z,17Z)-eicosatrienoic acid; (13Z)-eicosenoic acid; (13Z)-octadecenoic acid; (13Z,16Z)-docosadienoic acid; (7Z)-octadecenoic acid; 10,13,16,19-docosatetraenoic acid; 10,13,16-docosatriynoic acid; 12,15,18,21-tetracosatetraenoic acid; 13,16,19-docosatrienoic acid; 7-palmitoleic acid; 8,11-eicosadienoic acid; 9-eicosenoic acid; 9-heptadecylenic acid; cis-cetoleic acid; henicosanoic acid; mead acid; nonadecylic acid; physeteric acid; tricosanoic acid; tridecylic acid; ximenic acid; bile-PC pool; retinyl palmitate; biomass; chenodiol; LacCer pool; steroids; xenobiotics; arachidonate derivatives; 1,2-diacylglycerol-LD-PC pool; dehydrocholic acid; omega-muricholic acid; taurohyocholic acid; glycohyocholic acid; glycohyodeoxycholic acid; glycodehydrocholic acid; hyocholic acid; tauro-omega-muricholic acid; taurodehydrocholic acid.
Boundary reactions, extracellular, closed by default: chylomicron; SMCFA-blood-pool; heptylic acid; undecylic acid; NEFA blood pool in; VLDL; HDL; LDL; HDL remnant; NEFA blood pool out; phospholipids extracellular pool; PNP; lactose; thiamin-P; dihydroneopterin; heparan sulfate proteoglycan; hyaluronan biosynthesis, precursor 1; LPL; ADP-ribose; iodide; 1-organyl-2-lyso-sn-glycero-3-phosphocholine; 10-formyl-THF; 10-formyl-THF-glu(5); 10-formyl-THF-glu(6); 10-formyl-THF-glu(7); fatty acid pool; 24R,25-dihyoxyvitamin D2; (24R)-24,25-dihydroxycalciol; 4-nitrocatechol; 4-hydroxy-tolbutamide; 4-nitrophenyl-sulfate; 5alpha-dihydrotestosterone-sulfate; pentaglutamyl-folate(THF); 6beta-hydroxytestosterone; hexaglutamyl-folate(THF); heptaglutamyl-folate(THF); N-acetylglucosamine; acetylcholine; VI3NeuAc-nLc6Cer; alpha-pinene-oxide; (+)-alpha-pinene; bilirubin-monoglucuronoside; (-)-trans-carveol; coumarin; deoxyadenosine; deoxyguanosine; digalactosylceramidesulfate; 2,6-dimethylheptanoyl-carnitine; deoxyribose; ebastine; hydroxylated-ebastine; III3Fuc-nLc6Cer; glycolipid; IV3NeuAc,III3Fuc-nLc4Cer; fucfuc132galacglcgal14acglcgalgluside heparan sulfate; fucfucfucgalacglcgal14acglcgalgluside heparan sulfate; lacto-N-fucopentaosyl-III-ceramide; fucosyl-galactosylgloboside; gal-glcnac-gal-globoside; galfucgalacglcgal14acglcgalgluside heparan sulfate; galgalgalthcrm heparan sulfate; GD1c; GP1c; GQ1b; guanine; umbelliferone; 6-hydroxypaclitaxel; IDP; leukotriene A4; maltose; maltotriose; nifedipine; hydroxy-nifedipine; O2-; hydroxide; starch structure 1; starch structure 2; paclitaxel; thymine; tolbutamide; trehalose; 3,5,3-triiodothyronine-4-sulfate; testosterone sulfate; tyramine-O-sulfate; 12-hydroxydodecanoic acid; 14-hydroxytetradecanoic acid; 16-hydroxyhexadecanoic acid; phenylacetylglycine; itaconate; glycodeoxycholate; 4-nitrophenyl-phosphate; 5-L-gamma-glutamyl; G00086; spermine dialdehyde; G00079; G00082; glcnac-alpha-1,4-core 2; eumelanin; core 5; core 7; core 8; 4-hydroxyretinoic acid; albumin; Fatty Acid 9-Cis-Retinol; ceramide-1P pool; Ley Glycolipid; Leb Glycolipid; Glycogen, Structure 5 (Glycogenin-2[1,4-Glc]); (6Z,9Z)-octadecadienoic acid; 2-lysolecithin pool; 1-acylglycerol-3P pool; PE-LD pool; 6-[(1S,2R)-1,2-dihydroxy-3-triphosphooxypropyl]-7,8-dihydropterin; CTP; dTMP; dTTP; isomaltose; gamma-glutamyl-beta-cyanoalanine; gamma-glutamyl-3-aminopropiononitrile; GM2; prostaglandin H2; prostaglandin I2; dTDP; L-3-cyanoalanine; antichymotrypsin; antitrypsin; fibrinogen; haptoglobin; plasminogen; prothrombin; chitobiose; sulfotaurolithocholate; reverse triiodthyronine; prostaglandin B1; prostaglandin C1; prostaglandin C2; malonyl-CoA; eicosanoyl-CoA; CoA; 3-oxodocosanoyl-CoA; spermine monoaldehyde; spermidine monoaldehyde 2; spermidine dialdehyde; hypothiocyanite; spermidine monoaldehyde 1; maltopentaose; maltoheptaose; maltononaose; kinetensin 1-7; kinetensin 1-8.
Boundary reactions, extracellular, closed by default: neuromedin N; neuromedin N(1-4); hypochlorite; UDP-galactose; D-galactosyl-N-acylsphingosine; alloxan; alpha-CEHC-glucuronide; 3-carboxy-alpha-chromanol; Malonyl Carnitine; Succinyl Carnitine; Lauroyl Carnitine; Tetradecadienoyl Carnitine; Beta-Glucans; Beta Glucan-Glycocholate Complex; Beta Glucan-Taurocholic Acid Complex; Beta Glucan-Taurodeoxycholic Acid Complex; Gums; Guar Gum-Deoxyxholic Acid Complex; Guar Gum-Glycocholate Complex; Guar Gum-Taurocholic Acid Complex; Leucyl-Glycine; Pectin; Pectin-Deoxycholic Acid Complex; Pectin-Glycocholate Complex; Pectin-Taurocholic Acid Complex; Psyllium; Psillium-Glycocholic Acid Complex; Psyllium-Taurocholic Acid Complex; Psyllium-Taurodeoxycholic Acid Complex; S-Sulfo-L-Cysteine; cysteamine; dephospho-CoA; hypotaurine; phosphopantetheine; pantetheine; AICAR; N-carbamoyl-L-aspartate; 3-ureidopropionate; dCMP; xanthosine-5-phosphate; nicotinate ribonucleotide; orotidine-5-phosphate; palmitoleoyl-carnitine; 3-Methyl-Thio-Propionate; 21-hydroxypregnenolone; 2-oxoadipate; 3-ureidoisobutyrate; Acetyl-L-Lysine; Acetyl-Threonine; 2-Hydroxyadipic Acid; N-acetylmethionine; lipoxin B4; N-acetyl-L-alanine; N-acetyl-L-asparagine; 5,12,20-TriHETE; N-formimino-L-glutamate; 20-COOH-LTB4; 20-OH-LTB4; N-acetyl-L-aspartate; N-(omega)-hydroxyarginine; saccharopine; Cia-5,8, Tetradecadienoic Acid; threonate; Acetyl Isoleucine (Chemspider Id: 9964364); N-Acetylleucine; Acetylhomoserine; Phenylacetylglycine_phacgly; N-acetyl-L-glutamate; Glycerol 2-Phosphate; L-cysteate; OAA; Phenyllactate; maltotetraose; Alanyl-Arginyl-Cysteine; Alanyl-Arginyl-Glycine; Alanyl-Asparaginyl-Leucine; Alanyl-Glycyl-Lysine; Alanyl-Histidyl-Alanine; Alanyl-Lysine-Threonine; Arginyl-Alanyl-Alanine; Arginyl-Alanine-Phenylalanine; Arginyl-Alanyl-Threonine; Arginyl-Arginine; Arginyl-Arginyl-Lysine; Arginyl-Arginyl-Metheonine; Arginyl-Cystinyl-Glycine; Arginyl-Cystinyl-Serine; Arginyl-Glutamyl-Glutamate; Arginyl-Glutamyl-Proline; Arginyl-Glycyl-Glycine; Arginyl-Histidyl-Threonine; Arginyl-Leucyl-Phenylalanine; Arginyl-Lysyl-Aspartate; Arginyl-Phenylalanine-Arginine; Arginyl-Prolyl-Methionine; Arginyl-Prolyl-Threonine; Arginyl-Seryl-Serine; Argtyrval; Arginyl-Valyl-Cysteine; Arginyl-Valyl-Tryptophan; Asparaginyl-Asparaginyl-Arginine; Asparaginyl-Cysteinyl-Cysteine; Asparaginyl-Methionyl-Proline; Asparaginyl-Phenylalanyl-Aspartate; Asparaginyl-Phenylalanyl-Cysteine; Asparaginyl-Tyrosyl-Glycine; Asparaginyl-Tyrosyl-Phenylalanine; Asparaginyl-Tyrosyl-Threonine; Asparaginyl-Alanyl-Arginine; Aspartyl-Asparaginyl-Glutamate; Aspartyl-Glutamate; Aspartyl-Glutamyl-Proline; Aspartyl-Glutamyl-Tryptophan; Aspartyl-Histidyl-Cysteine; Aspartyl-Histidyl-Proline; Aspartyl-Lysyl-Glutamate; Aspartyl-Lysyl-Histidine; Aspartyl-Methionyl-Aspartate; Aspartyl-Prolyl-Lysine; Aspartyl-Valyl-Asparagine; Cystyl-Asparaginyl-Methionine; Cystyl-Aspartyl-Phenylalanine; Cystyl-Cysteine; Cystyl-Glutaminyl-Methionine; Cystyl-Glutamyl-Histidine; Cystyl-Glutamyl-Tryptophan; Cystyl-Leucyl-Threonine; Cystyl-Seryl-Methionine; Cystyl-Tyrosyl-Asparagine; Glutaminyl-Asparaginyl-Glutamine; Glutaminyl-Histidyl-Histidine; Glutaminyl-Histidyl-Lysine; Glutaminyl-Lysyl-Lysine; Glutaminyl-Lysyl-Tryptophan; Glutaminyl-Prolyl-Glutamate; Glutaminyl-Tryptophanyl-Glutamate; Glutaminyl-Tyrosyl-Leucine; Glutaminyl-Arginyl-Leucine; Glutaminyl-Asparaginyl-Leucine; Glutamyl-Glutamate; Glutamyl-Isoleucyl-Lysine; Glutamyl-Leucine; Glutamyl-Methionine; Glutamyl-Methioninyl-Histidine; Glutamyl-Threonine; Glutamyl-Threonyl-Lysine; Glutamyl-Tryptophanyl-Alanine; Glycyl-Histidyl-Asparagine; Glycyl-Histidyl-Lysine; Glycyl-Lysyl-Cysteine.
Boundary reactions, extracellular, closed by default: Glycyl-Lysyl-Phenylalanine; Glycyl-Tyrosyl-Lysine; Glycyl-Valyl-Histidine; Histidyl-Arginyl-Cysteine; Histidyl-Arginyl-Serine; Histidyl-Aspartate; Histidyl-Cystyl-Cysteine; Histidyl-Glutaminyl-Alanine; Histidyl-Glutamate; Histidyl-Glutamyl-Glutamine; Histidyl-Lysyl-Lysine; Histidyl-Histidyl-Lysine; Histidyl-Lysyl-Alanine; Histidyl-Lysyl-Glutamate; Histidyl-Lysyl-Isoleucine; Histidyl-Lysyl-Threonine; Histidyl-Lysyl-Valine; Histidyl-Methionine; Histidyl-Methionyl-Glutamine; Histidyl-Phenylalanyl-Arginine; Histidyl-Prolyl-Lysine; Histidyl-Tryptophanyl-Histidine; Isoleucyl-Arginyl-Isoleucine; Isoleucyl-Asparaginyl-Histidine; Isolecyl-Aspartate; Isolecyl-Glutaminyl-Glutamate; Isolecyl-Glycyl-Arginine; Isolecyl-Prolyl-Lysine; Isolecyl-Seryl-Arginine; Isolecyl-Tryptophanyl-Tyrosine; Leucyl-Alanyl-Arginine; Leucyl-Asparaginyl-Aspartate; Leucyl-Aspartyl-Lysine; Leucyl-Leucyl-Tryptophan; Leucyl-Proline; Leucyl-Prolyl-Arginine; Leucyl-Seryl-Tryptophan; Leucyl-Tryptophan; Leucyl-Tryptophanyl-Arginine; Leucyl-Tyrosyl-Tyrosine; Leucyl-Valine; Lysyl-Arginyl-Leucine; Lysyl-Cysteinyl-Histidine; Lysyl-Glutaminyl-Phenylalanine; Lysyl-Glutamyl-Glutamate; Lysyl-Lysyl-Lysine; Lysyl-Phenylalanyl-Isoleucine; Lysyl-Tryptophanyl-Arginine; Lysyl-Tyrosyl-Isoleucine; Lysyl-Valyl-Phenylalanine; Lysyl-Valyl-Tryptophan; Methionyl-Arginyl-Leucine; Methionyl-Asparaginyl-Tyrosine; Methionyl-Glutaminyl-Tyrosine; Methionyl-Glycyl-Arginine; Methionyl-Histidyl-Lysine; Methionyl-Methionyl-Isoleucine; Methionyl-Phenylalanyl-Arginine; Methionyl-Tryptophanyl-Phenylalanine; Phenylalanyl-Asparaginyl-Methionine; Phenylalanyl-Aspartate; Phenylalanyl-Glutaminyl-Phenylalanine; Phenylalanyl-Leucine; Phenylalanyl-Leucyl-Aspartate; Phenylalanyl-Leucyl-Histidine; Phenylalanyl-Lysyl-Alanine; Phenylalanyl-Lysyl-Proline; Phenylalanyl-Phenylalanine; Phenylalanyl-Phenylalaninyl-Asparagine; Phenylalanyl-Phenylalaninyl-Threonine; Phenylalanyl-Prolyl-Arginine; Phenylalanyl-Seryl-Tryptophan; Phenylalanyl-Threonyl-Lysine; Phenylalanyl-Tryptophanyl-Leucine; Phenylalanyl-Tyrosine; Phenylalanyl-Tyrosinyl-Glutamine; Phenylalanyl-Tyrosinyl-Lysine; Prolyl-Arginyl-Aspartate; Prolyl-Arginyl-Cysteine; Prolyl-Asparaginyl-Cysteine; Prolyl-Cysteine; Prolyl-Glutaminyl-Proline; Prolyl-Glutamatsyl-Lysine; Prolyl-Histidine; Prolyl-Histidyl-Tyrosine; Prolyl-Leucyl-Arginine; Prolyl-Lysyl-Proline; Prolyl-Phenylalanine; Prolyl-Prolyl-Arginine; Prolyl-Prolyl-Proline; Prolyl-Tryptophanyl-Lysine; Prolyl-Tryptophanyl-Threonine; Prolyl-Valyl-Glutamine; Seryl-Arginyl-Alanine; Seryl-Arginyl-Tryptophan; Seryl-Cysteinyl-Arginine; Seryl-Glycyl-Glutamate; Seryl-Lysyl-Histidine; Seryl-Phenylalanyl-Lysine; Seryl-Tryptophanyl-Histidine; Threonyl-Arginyl-Tyrosine; Threonyl-Asparaginyl-Tyrosine; Threonyl-Glutaminyl-Glutamate; Threonyl-Glutaminyl-Tyrosine; Threonyl-Histidinyl-Histidine; Threonyl-Isoleucyl-Arginine; Threonyl-Methionyl-Arginine; Threonyl-Phenylalanyl-Arginine; Threonyl-Seryl-Arginine; Threonyl-Threonyl-Arginine; Threonyl-Tyrosyl-Methionine; Tryptophanyl-Alanyl-Proline; Tryptophanyl-Arginyl-Alanine; Tryptophanyl-Aspartyl-Aspartate; Tryptophanyl-Glutaminyl-Glutamine; Tryptophanyl-Glutamyl-Glycine; Tryptophanyl-Glutamyl-Leucine; Tryptophanyl-Glutamyl-Proline; Tryptophanyl-Glutamyl-Tyrosine; Tryptophanyl-Glycyl-Leucine; Tryptophanyl-Glycyl-Phenylalanine; Tryptophanyl-Glycyl-Valine; Tryptophanyl-Histidyl-Methionine; Tryptophanyl-Isoleucyl-Lysine; Tryptophanyl-Isoleucyl-Tryptophan; Tryptophanyl-Leucyl-Valine; Tryptophanyl-Lysine; Tryptophanyl-Methionyl-Arginine; Tryptophanyl-Methionyl-Valine; Tryptophanyl-Phenylalanine; Tryptophanyl-Prolyl-Glycine; Tryptophanyl-Prolyl-Leucine; Tryptophanyl-Prolyl-Valine; Tryptophanyl-Seryl-Tyrosine; Tryptophanyl-Threonyl-Glutamate; Tryptophanyl-Threonyl-Isoleucine; Tryptophanyl-Threonyl-Tyrosine; Tryptophanyl-Tyrosyl-Glutamine; Tryptophanyl-Tyrosyl-Tyrosine; Tryptophanyl-Valyl-Aspartate; Tyrosyl-Alanine; Tyrosyl-Alaninyl-Phenylalanine; Tyrosyl-Arginyl-Glutamate; Tyrosyl-Arginyl-Serine; Tyrosyl-Aspartyl-Arginine; Tyrosyl-Cysteinyl-Glycine; Tyrosyl-Cysteinyl-Threonine; Tyrosyl-Glutamate; Tyrosyl-Leucyl-Arginine; Tyrosyl-Phenylalanyl-Tyrosine.
Boundary reactions, extracellular, closed by default: Tyrosyl-Threonine; Tyrosyl-Tryptophanyl-Phenylalanine; Tyrosyl-Tyrosine; Tyrosyl-Valyl-Methionine; Valyl-Arginyl-Glycine; Valyl-Histidyl-Asparagine; Valyl-Leucyl-Phenylalanine; Valyl-Lysyl-Tyrosine; Valyl-Phenylalanyl-Arginine; Valyl-Prolyl-Tryptophan; Valyl-Seryl-Arginine; Valyl-Tryptophanyl-Phenylalanine; Valyl-Tryptophanyl-Valine; Valyl-Valine; Tryptophanyl-Glycyl-Aspartate; Hexanoate (N-C6:0); core 4; glcnac-alpha-1,4-core 1; de-Fuc form of PA6 (wo peptide linkage); cis-aconitate; 5beta-cholestane-3alpha,7alpha,26-triol; 7alpha-hydroxycholest-4-en-3-one; Glycyl-Phenylalanine; D-glucarate; maltohexaose; 2-methylbutyrylglycine; 3-methylcrotonoylglycine; N-Acetyl-Tyrosine; Vanil-Lactate; N-Acetylvanilalanine; 2-Methyl-3-Hydroxy-Butyrate; 2-Methyl-3-Hydroxy-Valerate; 3-Methyl-Glutaconate; 3-Methyl-Glutarate; Propionyl-Glycine; Mevalonate-Lactone; Tiglyl Glycine; Glutaconate; 3-Hydroxyisovaleric Acid; 5-Hydroxyhexanoic Acid; 7-Hydroxy-Octanoate; Ethylmalonic Acid; Hexanoyl-Glycine; Methyl-Succinate; Suberyl-Glycine; Trans,Cis,Cis-2,11,14-Eicosatrienoic Acid; isobutyrylglycine; succinate semialdehyde; 16alpha-hydroxydehydroepiandrosterone; 2-hydroxyestradiol-17beta; 2-methoxyestrone; cholesterol-ester-palm; tryptamine; S-adenosylmethioninamine; apoB100; apoC2; apoC3; apoE; 4-S-Glutathionyl-5,6-Dihydroxyindoline; 5-S-Cysteinyldopamine; 6,7-dihydroxy-1,2,3,4-tetrahydroisoquinoline; 1,2-dehydrosalsolinol; 5-S-Cysteinylglycine Dopa; 5-S-cysteinyldopa; Galactosyl Glucosyl Ceramide; GA1; GM1b; GD1b; GT1b; 3-Dehydrochenodeoxychollyc acid; 7oxo-3alpha-hydroxy-5beta-cholan-24-oic acid; 3-Dehydrocholic acid; 3oxo-7alpha,12alpha-Dihydroxy-5beta-cholan-24-oic acid; 3-dehydro-Deoxycholate; 3-dehydro-Lithocholate; Cholic acid-24glucuronide, CA-24G; Cholic acid 3-sulfate; Chenodeoxycholic acid-24glucuronide, CDCA-24G; Chenodeoxycholic acid-3glucuronide, CDCA-3G; Deoxycholic acid-24glucuronide, CDA-24G; Deoxycholic acid-3glucuronide, CDA-3G; Deoxycholic acid 3-sulfate; Glycocholic acid 3-sulfate; Glycochenodeoxycholic acid 3-sulfate; Glycodeoxycholic acid 3-sulfate; Glycoursodeoxycholic acid 3-sulfate; Hyocholic acid-24glucuronide, HCA-24G; Hyocholic acid-6glucuronide, HCA-6G; Hyodeoxycholic acid-24glucuronide, HDCA-24G; Hyodeoxycholic acid-6glucuronide, HDCA-6G; Hyocholic acid; gamma-Muricholate; Lithocholic acid-24glucuronide, CDCA-24G; Lithocholic acid-3glucuronide, CDCA-3G; Lithocholic acid 3-sulfate; Taurocholic acid 3-sulfate; Taurochenodeoxycholic acid 3-sulfate; Taurodeoxycholic acid 3-sulfate; Taurohyocholic acid; N-(3alpha,6alpha,7alpha-Trihydroxy-5beta-cholan-24-oyl)taurine; Tauroursodeoxycholic acid 3-sulfate; 12-HT or M-VI, 12-hydroxy tacrolimus; 13,31-O-Didesmethyl-tacrolimus; 13-O-desmethyl tacrolimus, 13-DMT or M-I; 1,4-Dihydroxy-midazolam; 13,15-O-didesmethyl tacrolimus; 15,31-O-Didesmethyl-tacrolimus; 15-DMT or M-III, 15-O-desmethyl tacrolimus; 1-hydroxy S-ibuprofen; 1-hydroxy S-ibuprofen-glucuronide; 1'-OH-midazolam-glucuronide; 1'-OH-midazolam; 2-hydroxy-atorvastatin-acid / ortho-hydroxy-atorvastatin acid; 2-hydroxy-atorvastatin-acyl-glucuronide; 2-hydroxy-atorvastatin-lactone / ortho-hydroxy-atorvastatin lactone; 2-hydroxy-atorvastatin-lactone-glucuronide; 2-hydroxy-R-ibuprofen; 2-hydroxy-S-ibuprofen; 2-hydroxy S-ibuprofen-glucuronide; 31-DMT or M-II, 31-O-desmethyl tacrolimus; 3'-alpha,5'beta-dihydroxy-pravastatin / 3'-alpha5'beta6'beta-trihydroxy pravastatin; 3',5'-dihydrodiol-simvastatin-lactone form; 3-hydroxy R-ibuprofen; 3-hydroxy S-ibuprofen; 3-hydroxy S-ibuprofen-glucuronide; 3-alpha-iso-pravastatin; 3-hydroxy-acetaminophen; 4-beta-OH-gliclazide; 4-hydroxy-atorvastatin-acid / para-hydroxy-atorvastatin acid; 4-hydroxy-atorvastatin-lactone / para-hydroxy-atorvastatin lactone; 4-OH-midazolam-glucuronide; 4-OH-midazolam; 3-keto-5,6,-dihydroxy-pravastatin; 5,6-epoxy-3-alpha-iso-pravastatin; 5-hydroxy-fluvastatin; 5-hydroxy-fluvastatin-glucuronide; 6-alpha-OH-gliclazide; 6-beta-OH-gliclazide; 6-beta-OH-gliclazide-glucuronide; 6-epipravastatin; 6-hydroxy-fluvastatin; 6-hydroxy-fluvastatin-glucuronide; 7-alpha-OH-gliclazide; 7-beta-OH-gliclazide; 7-beta-OH-gliclazide-glucuronide; 7-hydroxy-3-alpha-iso-pravastatin; Acetaminophen glucuronide; acetaminophen-glutathione-conjugate; AM19 (cyclosporine); AM1A4N (cyclosporine); AM1Ac (cyclosporine); AM1A (cyclosporine); AM1AL (cyclosporine); AM1c4N9 (cyclosporine).
Boundary reactions, extracellular, closed by default: AM1c9 (cyclosporine); AM1c (cyclosporine); AM1c-glucuronide (cyclosporine); AM1 (cyclosporine); AM4N9 (cyclosporine); AM4N (cyclosporine); AM9 (cyclosporine); atorvastatin-acid; atorvastatin-lactone; R-carboxy ibuprofen; S-carboxy ibuprofen; S-carboxy ibuprofen glucuronide; carboxy-gliclazide; cerivastatin; cerivastatin-M1; cerivastatin-M23; cerivastatin-M24; cyclosporine; cyclosporine-sulphate; cysteine-conjugate-acetaminophen; deoxy-fluvastatin-dinor; N-desisopropyl-fluvastatin; dehydro-gliclazide; 31-O-Desmethyl,19-Hydroxy,37, 39-Epoxy-tacrolimus; fluvastatin; des-isopropyl-dihydro-fluvastatin-tetranor; des-isopropyl-dihydro-fluvastatin-tetranor-glucuronide; glucuronide-conjugate of 3-methoxy-acetaminophen; Gliclazide; glucuronide-thiomethyl-acetaminophen conjugate; ibuprofen-S; ibuprofen acyl glucuronide; Losartan-E3174/ losartan-M6; Losartan; Losartan-N1-glucuronide; Losartan-M1; Losartan-M2; Losartan-M4 (glucuronide derivative); Losartan-M5; Losartan-N2-glucuronide / Losartan-M7; Midazolam; Midazolam-glucuronide; acetaminophen-mercapturate-conjugate/N-acetyl-cysteine-acetaminophen; Methyl-hydroxy-gliclazide; N-desmethyl-rosuvastatin; acid metabolite of nifedipine; lactone form of nifedipine; Nitropyridine metabolite of nifedipine; hydroxy metabolite of nifedipine; oxypurinol-1-riboside; oxypurinol-7-riboside; des-isoproylpropionic-acid-fluvastatin; pitavastatin-M3; pravastatin glucuronide; rosuvastatin; rosuvastatin-5S-lactone; sulphate-conjugate-3-methoxy-acetaminophen; simvastatin dihydroxy acid form; sulphate-conjugate of thiomethyl-acetaminophen; Tacrolimus; threo-isomer of fluvastain; trans-lactone-fluvastatin; Torasemide; Torasemide-M1; Torasemide-M3; Torasemide-M5; triol metabolite of pravastatin; thiomethyl-sulphoxide-acetaminophen-glucuronide; thiomethyl-sulphoxide-acetaminophen-sulphate; 1,2-diacylglycerol-chylomicron pool; 1,2-diacylglycerol-VLDL pool; fatty acid-uptake pool; (7Z)-tetradecenoic acid; carbonate; 20-hydroxy-arachidonate; N-formyl-L-glutamate; tauro-hyodeoxycholic acid.